One subsystem of SRR9220697.asm1 (Gibbons-Lab/2021_microbiome_course_data), a genome-scale metabolic model of an organism or community that the file does not name: 52 reactions and 22 genes.
The model file names no subsystems; reactions are grouped by the subsystem or pathway that their identifiers have in BiGG, VMH, KEGG or MetaCyc, so a group may be only a fragment of its pathway.

1. 2 hydroxy 3 methylbutanoate dehydrogenase
   3-Methyl-2-oxobutanoate + H+ + NADH <=> 2 hydroxy 3 methyl butanoate + NAD+  (cytosol)
   Genes: k141_0_52

2. 2 hydroxy 3 methylpentanoate dehydrogenase
   (S)-3-Methyl-2-oxopentanoate + H+ + NADH <=> 2 hydroxy 3 methyl pentanoate + NAD+  (cytosol)
   Genes: k141_0_52

3. 2 methylbutanal dehydrogenase acid forming
   2 methylbutyraldehyde + H2O + NAD+ <=> 2 methyl butanoic acid + 2 H+ + NADH  (cytosol)

4. Acetylglutamate kinase
   N-Acetyl-L-glutamate + ATP => N-Acetyl-L-glutamyl 5-phosphate + ADP  (cytosol)

5. Acetolactate synthase, EC 2.2.1.6
   (S)-2-Acetolactate + Thiamine diphosphate <=> Hydroxy ethyl Thiamin diphosphate + Pyruvate  (cytosol)
   Genes: k141_43_18

6. O3-Acetyl-L-serine acetate-lyase (adding hydrogen sulfide)
   O-Acetyl-L-serine + Reduced thioredoxin + Thiosulfate => Acetate + L-Cysteine + Sulfite + Oxidized thioredoxin + H+  (cytosol)
   Genes: k141_59_3

7. Aspartate transaminase
   2-Oxoglutarate + L-Cysteine => L-Glutamate + Mercaptopyruvate  (cytosol)
   Genes: k141_11_9

8. Aminopeptidase
   Ala L glu L + H2O <=> L-Alanine + L-Glutamate  (cytosol)
   Genes: k141_48_414

9. L-alanine dehydrogenase, EC 1.4.1.1
   L-Alanine + H2O + NAD+ => H+ + NADH + Ammonium + Pyruvate  (cytosol)
   Genes: k141_48_41
   Rhea 18405, 18406; KEGG R00396; MetaNetX MNXR95687

10. Aminopeptidase
   Ala-Gln + H2O <=> L-Alanine + L-Glutamine  (cytosol)
   Genes: k141_48_414

11. Aminopeptidase
   Ala L asp L + H2O <=> L-Alanine + L-Aspartate  (cytosol)
   Genes: k141_48_414

12. Aminopeptidase
   H2O + H+ + Met L ala L C8H16N2O3S <=> L-Alanine + L-Methionine  (cytosol)
   Genes: k141_48_414

13. Aminopeptidase
   Ala-L-Thr-L + H2O <=> L-Alanine + L-Threonine  (cytosol)
   Genes: k141_48_414

14. Aminopeptidase
   L-alanylglycine + H2O <=> L-Alanine + Glycine  (cytosol)
   Genes: k141_48_414

15. Aminopeptidase
   Ala-Leu + H2O <=> L-Alanine + L-Leucine  (cytosol)
   Genes: k141_48_414

16. Aminopeptidase
   Ala-His + H2O <=> L-Alanine + L-Histidine  (cytosol)
   Genes: k141_48_414

17. Gly-Leu aminopeptidase
   Gly-Leu + H2O <=> Glycine + L-Leucine + H+  (cytosol)
   Genes: k141_48_414

18. Aminopeptidase
   Gly asn L + H2O <=> L-Asparagine + Glycine  (cytosol)
   Genes: k141_48_414

19. Aminopeptidase
   Gly asp L + H2O <=> L-Aspartate + Glycine  (cytosol)
   Genes: k141_48_414

20. Argininosuccinate synthase, reversible
   L-Aspartate + ATP + L-Citrulline => AMP + N(omega)-(L-Arginino)succinate + Diphosphate + H+  (cytosol)
   Genes: k141_56_29

21. L-Aspartate 2-oxoglutarate aminotransferase
   L-Arogenate + Oxaloacetate <=> L-Aspartate + Prephenate + H+  (cytosol)

22. Aminopeptidase
   Gly-Gln + H2O <=> L-Glutamine + Glycine  (cytosol)
   Genes: k141_48_414

23. Carbamoyl-phosphate synthase (glutamine-hydrolysing)
   2 ATP + L-Glutamine + H2O + Bicarbonate => 2 ADP + Carbamoyl phosphate + L-Glutamate + 2 H+ + Phosphate  (cytosol)
   Genes: k141_59_61 and k141_59_62

24. Ornithine carbamoyltransferase
   Carbamoyl phosphate + Ornithine <=> L-Citrulline + H+ + Phosphate  (cytosol)
   Genes: k141_56_39

25. Aminopeptidase
   Gly glu L + H2O <=> L-Glutamate + Glycine  (cytosol)
   Genes: k141_48_414

26. Aminopeptidase
   Gly-Met + H2O <=> Glycine + L-Methionine  (cytosol)
   Genes: k141_48_414

27. Gly-Cys aminopeptidase
   Gly-Cys + H2O <=> L-Cysteine + Glycine + H+  (cytosol)
   Genes: k141_48_414

28. Gly-Phe aminopeptidase
   Gly-Phe + H2O <=> Glycine + L-Phenylalanine + H+  (cytosol)
   Genes: k141_48_414

29. Gly-Try aminopeptidase
   Gly-Tyr + H2O <=> Glycine + L-Tyrosine + H+  (cytosol)
   Genes: k141_48_414

30. Phospho-threonine phosphatase
   H2O + L-Threonine O-3-phosphate <=> Phosphate + L-Threonine  (cytosol)
   Genes: k141_34_82

31. Aminopeptidase
   Gly pro L C7H12N2O3 + H2O => Glycine + H+ + L-Proline  (cytosol)
   Genes: k141_48_414

32. Aminopeptidase
   H2O + Proline-histidine-glutamine tripeptide => L-Glutamate + L-Histidine + L-Proline  (cytosol)
   Genes: k141_48_414

33. Aminopeptidase
   H2O + Lysine-glutamine-glycine tripeptide => L-Glutamate + Glycine + L-Lysine  (cytosol)
   Genes: k141_48_414

34. Aminopeptidase
   Glycine-glycine-glutamine tripeptide + H2O => L-Glutamine + 2 Glycine  (cytosol)
   Genes: k141_48_414

35. Aminopeptidase
   H2O + Serine-glutamine-glycine tripeptide => L-Glutamate + Glycine + L-Serine  (cytosol)
   Genes: k141_48_414

36. Aspartate-semialdehyde dehydrogenase
   4-Phospho-L-aspartate + NADPH + H+ <=> L-Aspartate 4-semialdehyde + NADP+ + Phosphate  (cytosol)
   Genes: k141_22_98

37. Cystathionine gamma-lyase
   O-Acetyl-L-serine + L-Homocysteine => Acetate + L-Cystathionine + H+  (cytosol)
   Genes: k141_22_111 and k141_22_112

38. 3-deoxy-D-arabino-heptulosonate 7-phosphate synthetase
   D-Erythrose 4-phosphate + H2O + Phosphoenolpyruvate => 2-Dehydro-3-deoxy-D-arabino-heptonate 7-phosphate + Phosphate  (cytosol)
   Genes: k141_22_52

39. 3-dehydroquinate synthase
   2-Dehydro-3-deoxy-D-arabino-heptonate 7-phosphate => 3-Dehydroquinate + Phosphate  (cytosol)
   Genes: k141_22_51

40. Ornithine cyclodeaminase
   Ornithine => Ammonium + L-Proline  (cytosol)
   Genes: k141_49_59

41. 2 oxobutanoyl coa phosphotransacetylation
   2-Methylbutanoyl-CoA + Phosphate => 2 methylbutanoyl p + CoA  (cytosol)
   Genes: k141_49_5

42. 2 methylbutanoyl p acyl kinase
   2 methylbutanoyl p + ADP => 2 methyl butanoic acid + ATP  (cytosol)
   Genes: k141_48_158

43. Isovaleryl coa phosphotransacetylation
   Isovaleryl-CoA + Phosphate => CoA + Isovaleryl phosphate  (cytosol)
   Genes: k141_49_5

44. Isovaleryl p acyl kinase
   ADP + Isovaleryl phosphate => 3 methylbutanoic acid + ATP  (cytosol)
   Genes: k141_48_158

45. Isobutyryl phosphotransacetylase
   Isobutyryl-CoA + Phosphate => CoA + Isobutyryl phosphate  (cytosol)
   Genes: k141_49_5

46. Isobutyryl p acyl kinase
   ADP + Isobutyryl phosphate => 2 methylpropanoic acid + ATP  (cytosol)
   Genes: k141_48_158

47. 2 methylpropanoic acid transport H symport
   2 methylpropanoic acid [cytosol] + H+ [cytosol] <=> 2 methylpropanoic acid [extracellular space] + H+ [extracellular space]

48. Shikimate kinase
   ATP + Shikimate => ADP + Shikimate 5-phosphate + H+  (cytosol)
   Genes: k141_22_47

49. 3-phosphoshikimate 1-carboxyvinyltransferase
   Phosphoenolpyruvate + Shikimate 5-phosphate <=> 5-O-(1-Carboxyvinyl)-3-phosphoshikimate + Phosphate  (cytosol)
   Genes: k141_22_48

50. Chorismate synthase
   5-O-(1-Carboxyvinyl)-3-phosphoshikimate => Chorismate + Phosphate  (cytosol)
   Genes: k141_22_50

51. 2-Acetolactate methylmutase
   (S)-2-Acetolactate => 2-Oxo-3-hydroxyisovalerate  (cytosol)

52. (R)-2,3-Dihydroxy-3-methylbutanoate:NADP+ oxidoreductase
   (R)-2,3-Dihydroxy-3-methylbutanoate + NADP+ <=> 2-Oxo-3-hydroxyisovalerate + H+ + NADPH  (cytosol)

Subsystem: Amino Acid Metabolism